JX_bin_12_pep (JianfengLiu1/Biohydrogen_GEMs_iMeta): Transport
Organism: an organism or community that the file does not name
83 reactions and 43 genes.
The model file names no subsystems; reactions are grouped by the subsystem or pathway that their identifiers have in BiGG, VMH, KEGG or MetaCyc, so a group may be only a fragment of its pathway.

- 2-Oxobutanoate [extracellular space] <=> 2-Oxobutanoate [cytosol]. 2-Oxobutanoate transport (transport mechanism unknown - evidence from biolog data), no gene assigned.
- 4-Hydroxy-benzyl alcohol [extracellular space] <=> 4-Hydroxy-benzyl alcohol [cytosol]. MNXR68734, no gene assigned.
- Ala-Gln [extracellular space] + ATP [cytosol] + H2O [cytosol] => ADP [cytosol] + Ala-Gln [cytosol] + H+ [cytosol] + Phosphate [cytosol]. Dipeptide transport via ABC system ala-gln, no gene assigned.
- L-alanylglycine [extracellular space] + ATP [cytosol] + H2O [cytosol] => ADP [cytosol] + L-alanylglycine [cytosol] + H+ [cytosol] + Phosphate [cytosol]. Dipeptide transport via ABC system ala-gly, no gene assigned.
- Ala-His [extracellular space] + ATP [cytosol] + H2O [cytosol] => ADP [cytosol] + Ala-His [cytosol] + H+ [cytosol] + Phosphate [cytosol]. Dipeptide transport via ABC system ala-his, no gene assigned.
- Ala-Leu [extracellular space] + ATP [cytosol] + H2O [cytosol] => ADP [cytosol] + Ala-Leu [cytosol] + H+ [cytosol] + Phosphate [cytosol]. Dipeptide transport via ABC system ala-leu, no gene assigned.
- Ala-L-Thr-L [extracellular space] + ATP [cytosol] + H2O [cytosol] => ADP [cytosol] + Ala-L-Thr-L [cytosol] + H+ [cytosol] + Phosphate [cytosol]. Dipeptide transport via ABC system ala-thr, no gene assigned.
- L-Alanine [extracellular space] + ATP [cytosol] + H2O [cytosol] => ADP [cytosol] + L-Alanine [cytosol] + H+ [cytosol] + Phosphate [cytosol]. L-alanine transport via ABC system, encoded by JX_bin_12_GM000318 or JX_bin_12_GM000519 or (JX_bin_12_GM000017 and JX_bin_12_GM000952 and JX_bin_12_GM000953 and JX_bin_12_GM000955).
- AMP [extracellular space] + H+ [extracellular space] => AMP [cytosol] + H+ [cytosol]. AMP transport inout via proton symport, no gene assigned.
- L-Aspartate [extracellular space] + ATP [cytosol] + H2O [cytosol] => ADP [cytosol] + L-Aspartate [cytosol] + H+ [cytosol] + Phosphate [cytosol]. L-aspartate transport via ABC system (EC 3.6.3.21), encoded by JX_bin_12_GM000318 or JX_bin_12_GM000519 or (JX_bin_12_GM000318 and JX_bin_12_GM000519).
- L-Aspartate [extracellular space] + H+ [extracellular space] => L-Aspartate [cytosol] + H+ [cytosol]. L aspartate reversible transport via proton symport, encoded by JX_bin_12_GM000735.
- Beta-Alanine [extracellular space] + H+ [extracellular space] => Beta-Alanine [cytosol] + H+ [cytosol]. Beta Alanine transport in via proton symport, no gene assigned.
- ATP [cytosol] + Calcium [cytosol] + H2O [cytosol] => ADP [cytosol] + Calcium [extracellular space] + H+ [cytosol] + Phosphate [cytosol]. Calcium efflux  via ABC system (EC 3.6.3.8), encoded by JX_bin_12_GM001231.
- ATP [cytosol] + Cadmium [cytosol] + H2O [cytosol] => ADP [cytosol] + Cadmium [extracellular space] + H+ [cytosol] + Phosphate [cytosol]. Cadmium transport out via ABC system (EC 3.6.3.3, 3.6.3.46), encoded by JX_bin_12_GM001564.
- CMP [extracellular space] + H+ [extracellular space] => CMP [cytosol] + H+ [cytosol]. CMP transport inout via proton symport, no gene assigned.
- Coenzyme A [extracellular space] <=> Coenzyme A [cytosol]. COAt, no gene assigned.
- ATP [cytosol] + Co2+ [extracellular space] + H2O [cytosol] => ADP [cytosol] + Co2+ [cytosol] + H+ [cytosol] + Phosphate [cytosol]. Cobalt transport via ABC system, encoded by JX_bin_12_GM000016 and JX_bin_12_GM000894.
- ATP [cytosol] + L-Cysteine [extracellular space] + H2O [cytosol] => ADP [cytosol] + L-Cysteine [cytosol] + H+ [cytosol] + Phosphate [cytosol]. L-cysteine transport via ABC system (EC 3.6.3.21), encoded by JX_bin_12_GM000318 or JX_bin_12_GM000519.
- Chloride [extracellular space] <=> Chloride [cytosol]. Major Facilitator(MFS) TCDB:2.A.1.14.6, no gene assigned.
- ATP [cytosol] + Copper [extracellular space] + H2O [cytosol] => ADP [cytosol] + Copper [cytosol] + H+ [cytosol] + Phosphate [cytosol]. Copper transport via ABC system (EC 3.6.3.4), encoded by JX_bin_12_GM000290.
- Diacetyl [cytosol] <=> Diacetyl [extracellular space]. Diacetyl diffusion, no gene assigned.
- Ala L asp L [extracellular space] + ATP [cytosol] + H2O [cytosol] => ADP [cytosol] + Ala L asp L [cytosol] + H+ [cytosol] + Phosphate [cytosol]. Dipeptide transport via ABC system  ala asp, encoded by JX_bin_12_GM000919.
- ATP [cytosol] + Gly glu L [extracellular space] + H2O [cytosol] => ADP [cytosol] + Gly glu L [cytosol] + H+ [cytosol] + Phosphate [cytosol]. Dipeptide transport via ABC system  gly glu, encoded by JX_bin_12_GM000919.
- ATP [cytosol] + H2O [cytosol] + Met L ala L C8H16N2O3S [extracellular space] => ADP [cytosol] + H+ [cytosol] + Met L ala L C8H16N2O3S [cytosol] + Phosphate [cytosol]. Dipeptide transport via ABC system  met ala, encoded by JX_bin_12_GM000919.
- ATP [cytosol] + Gly asp L [extracellular space] + H2O [cytosol] => ADP [cytosol] + Gly asp L [cytosol] + H+ [cytosol] + Phosphate [cytosol]. Dipeptide transport via ABC system  gly asp, encoded by JX_bin_12_GM000919.
- ATP [cytosol] + Gly pro L C7H12N2O3 [extracellular space] + H2O [cytosol] => ADP [cytosol] + Gly pro L C7H12N2O3 [cytosol] + H+ [cytosol] + Phosphate [cytosol]. Dipeptide transport via ABC system  gly pro L, encoded by JX_bin_12_GM000919.
- ATP [cytosol] + Cys Gly [extracellular space] + H2O [cytosol] => ADP [cytosol] + Cys Gly [cytosol] + H+ [cytosol] + Phosphate [cytosol]. Dipeptide transport via ABC system  cgly, encoded by JX_bin_12_GM000919.
- Ala L glu L [extracellular space] + ATP [cytosol] + H2O [cytosol] => ADP [cytosol] + Ala L glu L [cytosol] + H+ [cytosol] + Phosphate [cytosol]. Dipeptide transport via ABC system  ala glu, encoded by JX_bin_12_GM000919.
- ATP [cytosol] + Gly asn L [extracellular space] + H2O [cytosol] => ADP [cytosol] + Gly asn L [cytosol] + H+ [cytosol] + Phosphate [cytosol]. Dipeptide transport via ABC system  gly asn, encoded by JX_bin_12_GM000919.
- 5-Methylthio-5-deoxy-D-ribulose 1-phosphate [cytosol] => 5-Methylthio-5-deoxy-D-ribulose 1-phosphate [extracellular space]. S-methyl-5-thio-D-ribose 1-phosphate transport via diffusion, no gene assigned.
- ATP [cytosol] + Fe2+ [extracellular space] + H2O [cytosol] => ADP [cytosol] + Fe2+ [cytosol] + H+ [cytosol] + Phosphate [cytosol]. Iron (II) transport via ABC system, encoded by JX_bin_12_GM001390 or JX_bin_12_GM001608.
- ATP [cytosol] + Iron (Fe3+) [extracellular space] + H2O [cytosol] => ADP [cytosol] + Iron (Fe3+) [cytosol] + H+ [cytosol] + Phosphate [cytosol]. Iron (III) transport via ABC system (EC 3.6.3.30), encoded by JX_bin_12_GM000464 or JX_bin_12_GM000688 or JX_bin_12_GM000887 or JX_bin_12_GM000888 or JX_bin_12_GM001086 or JX_bin_12_GM001390 or JX_bin_12_GM001391 or JX_bin_12_GM001775 or (JX_bin_12_GM000464 and JX_bin_12_GM000688) or (JX_bin_12_GM000464 and JX_bin_12_GM000887) or (JX_bin_12_GM000464 and JX_bin_12_GM000888) or (JX_bin_12_GM000464 and JX_bin_12_GM001391) or (JX_bin_12_GM000464 and JX_bin_12_GM001775) or (JX_bin_12_GM000688 and JX_bin_12_GM000887) or (JX_bin_12_GM000688 and JX_bin_12_GM001775) or (JX_bin_12_GM000887 and JX_bin_12_GM000888) or (JX_bin_12_GM000887 and JX_bin_12_GM001391) or (JX_bin_12_GM000888 and JX_bin_12_GM001775) or (JX_bin_12_GM001391 and JX_bin_12_GM001775) or (JX_bin_12_GM000464 and JX_bin_12_GM000688 and JX_bin_12_GM000887) or (JX_bin_12_GM000464 and JX_bin_12_GM000688 and JX_bin_12_GM001775) or (JX_bin_12_GM000464 and JX_bin_12_GM000887 and JX_bin_12_GM000888) or (JX_bin_12_GM000464 and JX_bin_12_GM000887 and JX_bin_12_GM001391) or (JX_bin_12_GM000464 and JX_bin_12_GM000888 and JX_bin_12_GM001775) or (JX_bin_12_GM000464 and JX_bin_12_GM001391 and JX_bin_12_GM001775).
- Iron (Fe3+) [extracellular space] <=> Iron (Fe3+) [cytosol]. FEexchange, no gene assigned.
- Folate [extracellular space] + H+ [extracellular space] => Folate [cytosol] + H+ [cytosol]. Folate transport via proton simport, no gene assigned.
- Formate [extracellular space] + H+ [extracellular space] => Formate [cytosol] + H+ [cytosol]. Formate transport in via proton symport, encoded by JX_bin_12_GM001039.
- D-Fructose [extracellular space] + Phosphoenolpyruvate [cytosol] => D-Fructose 1-phosphate [cytosol] + Pyruvate [cytosol]. D-fructose transport via PEP:Pyr PTS, no gene assigned.
- ATP [cytosol] + L-Glutamine [extracellular space] + H2O [cytosol] => ADP [cytosol] + L-Glutamine [cytosol] + H+ [cytosol] + Phosphate [cytosol]. L-glutamine transport via ABC system (EC 3.6.3.21), encoded by JX_bin_12_GM000318 or JX_bin_12_GM000519.
- ATP [cytosol] + L-Glutamate [extracellular space] + H2O [cytosol] => ADP [cytosol] + L-Glutamate [cytosol] + H+ [cytosol] + Phosphate [cytosol]. L-glutamate transport via ABC system (EC 3.6.3.21), encoded by JX_bin_12_GM000318 or JX_bin_12_GM000519 or (JX_bin_12_GM000318 and JX_bin_12_GM000519).
- L-Glutamate [extracellular space] + H+ [extracellular space] => L-Glutamate [cytosol] + H+ [cytosol]. L glutamate transport via proton symport  reversible, encoded by JX_bin_12_GM000735.
- L-Glutamate [extracellular space] + Sodium [extracellular space] => L-Glutamate [cytosol] + Sodium [cytosol]. Na+/glutamate symport, encoded by JX_bin_12_GM000735.
- Glycerol 3-phosphate [extracellular space] + H+ [extracellular space] => Glycerol 3-phosphate [cytosol] + H+ [cytosol]. Glycerol 3 phosphate transport in via proton symport, encoded by JX_bin_12_GM000757.
- ATP [cytosol] + Glycine betaine [extracellular space] + H2O [cytosol] => ADP [cytosol] + Glycine betaine [cytosol] + H+ [cytosol] + Phosphate [cytosol]. Glycine betaine transport via ABC system, encoded by JX_bin_12_GM000211 or (JX_bin_12_GM000211 and JX_bin_12_GM000212).
- Glycerol 3-phosphate [extracellular space] + Phosphate [cytosol] => Glycerol 3-phosphate [cytosol] + Phosphate [extracellular space]. Glycerol-3-phosphate : phosphate antiporter, encoded by JX_bin_12_GM000757.
- ATP [cytosol] + Gly-Cys [extracellular space] + H2O [cytosol] => ADP [cytosol] + Gly-Cys [cytosol] + Phosphate [cytosol]. Gly-Cys ABC transporters, no gene assigned.
- ATP [cytosol] + Gly-Gln [extracellular space] + H2O [cytosol] => ADP [cytosol] + Gly-Gln [cytosol] + H+ [cytosol] + Phosphate [cytosol]. Dipeptide transport via ABC system gly-gln, no gene assigned.
- ATP [cytosol] + Glycine-glycine-glutamine tripeptide [extracellular space] + H2O [cytosol] => ADP [cytosol] + Glycine-glycine-glutamine tripeptide [cytosol] + H+ [cytosol] + Phosphate [cytosol]. Tripeptide transport, no gene assigned.
- ATP [cytosol] + Gly-Leu [extracellular space] + H2O [cytosol] => ADP [cytosol] + Gly-Leu [cytosol] + Phosphate [cytosol]. Gly-Leu ABC transporters, no gene assigned.
- ATP [cytosol] + Gly-Met [extracellular space] + H2O [cytosol] => ADP [cytosol] + Gly-Met [cytosol] + H+ [cytosol] + Phosphate [cytosol]. Dipeptide transport via ABC system gly-met, no gene assigned.
- ATP [cytosol] + Gly-Phe [extracellular space] + H2O [cytosol] => ADP [cytosol] + Gly-Phe [cytosol] + Phosphate [cytosol]. Gly-Phe ABC transporters, no gene assigned.
- ATP [cytosol] + Gly-Tyr [extracellular space] + H2O [cytosol] => ADP [cytosol] + Gly-Tyr [cytosol] + Phosphate [cytosol]. Gly-Try ABC transporters, no gene assigned.
- ATP [cytosol] + Reduced glutathione [extracellular space] + H2O [cytosol] => ADP [cytosol] + Reduced glutathione [cytosol] + H+ [cytosol] + Phosphate [cytosol]. Glutathione transport, encoded by JX_bin_12_GM000519 or JX_bin_12_GM000920.
- Hydrogen sulfide [cytosol] <=> Hydrogen sulfide [extracellular space]. H2s transport (diffusion), spontaneous (no gene).
- ATP [cytosol] + H2O [cytosol] + L-Histidine [extracellular space] => ADP [cytosol] + H+ [cytosol] + L-Histidine [cytosol] + Phosphate [cytosol]. L-histidine transport via ABC system (EC 3.6.3.21), encoded by JX_bin_12_GM000318 or JX_bin_12_GM000519.
- ATP [cytosol] + H2O [cytosol] + L-Isoleucine [extracellular space] => ADP [cytosol] + H+ [cytosol] + L-Isoleucine [cytosol] + Phosphate [cytosol]. L-isoleucine transport via ABC system, encoded by JX_bin_12_GM000318 or JX_bin_12_GM000519 or (JX_bin_12_GM000017 and JX_bin_12_GM000952 and JX_bin_12_GM000953 and JX_bin_12_GM000955).
- Potassium [extracellular space] <=> Potassium [cytosol]. Potassium transport via uniport (facilitated diffusion), encoded by JX_bin_12_GM000067.
- ATP [cytosol] + H2O [cytosol] + L-Leucine [extracellular space] => ADP [cytosol] + H+ [cytosol] + L-Leucine [cytosol] + Phosphate [cytosol]. L-leucine transport via ABC system, encoded by JX_bin_12_GM000318 or JX_bin_12_GM000519 or (JX_bin_12_GM000017 and JX_bin_12_GM000952 and JX_bin_12_GM000953 and JX_bin_12_GM000955).
- ATP [cytosol] + H2O [cytosol] + Lysine-glutamine-glycine tripeptide [extracellular space] => ADP [cytosol] + H+ [cytosol] + Lysine-glutamine-glycine tripeptide [cytosol] + Phosphate [cytosol]. Tripeptide transport, no gene assigned.
- ATP [cytosol] + H2O [cytosol] + Maltoheptaose [extracellular space] => ADP [cytosol] + H+ [cytosol] + Maltoheptaose [cytosol] + Phosphate [cytosol]. MALTHPabc, no gene assigned.
- ATP [cytosol] + H2O [cytosol] + D-Methionine [extracellular space] => ADP [cytosol] + H+ [cytosol] + D-Methionine [cytosol] + Phosphate [cytosol]. D-methionine transport via ABC system, encoded by JX_bin_12_GM001759 or (JX_bin_12_GM001649 and JX_bin_12_GM001760) or (JX_bin_12_GM001649 and JX_bin_12_GM001761).
- ATP [cytosol] + H2O [cytosol] + L Methionine S oxide [extracellular space] => ADP [cytosol] + H+ [cytosol] + L Methionine S oxide [cytosol] + Phosphate [cytosol]. L methionine S oxide transport via ABC system, encoded by JX_bin_12_GM001759.
- ATP [cytosol] + H2O [cytosol] + L-Methionine [extracellular space] => ADP [cytosol] + H+ [cytosol] + L-Methionine [cytosol] + Phosphate [cytosol]. L-methionine transport via ABC system, encoded by JX_bin_12_GM000318 or JX_bin_12_GM000519 or JX_bin_12_GM001649 or JX_bin_12_GM001759 or JX_bin_12_GM001760 or (JX_bin_12_GM001649 and JX_bin_12_GM001760).
- Magnesium [cytosol] <=> Magnesium [extracellular space]. Magnesium transport in/out via permease (no H+), encoded by JX_bin_12_GM001319.
- ATP [cytosol] + H2O [cytosol] + Manganese [extracellular space] => ADP [cytosol] + H+ [cytosol] + Manganese [cytosol] + Phosphate [cytosol]. Manganese transport via ABC system (EC 3.6.3.35), encoded by JX_bin_12_GM001659.
- 2 H+ [extracellular space] + Sodium [cytosol] => 2 H+ [cytosol] + Sodium [extracellular space]. Sodium proton antiporter (H:NA is 2), encoded by JX_bin_12_GM001643.
- H2O [cytosol] + Sodium [cytosol] + Diphosphate [cytosol] => H+ [cytosol] + Sodium [extracellular space] + 2 Phosphate [cytosol]. Inorganic diphosphatase (sodium translocation), encoded by JX_bin_12_GM001095.
- Propanoyl phosphate [extracellular space] <=> Propanoyl phosphate [cytosol]. Propanoyl phosphate transport (transport mechanism unknown - evidence from biolog data), no gene assigned.
- ATP [cytosol] + H2O [cytosol] + Proline-histidine-glutamine tripeptide [extracellular space] => ADP [cytosol] + H+ [cytosol] + Phosphate [cytosol] + Proline-histidine-glutamine tripeptide [cytosol]. Tripeptide Opp3 transport, no gene assigned.
- ATP [cytosol] + H2O [cytosol] + L-Proline [extracellular space] => ADP [cytosol] + H+ [cytosol] + Phosphate [cytosol] + L-Proline [cytosol]. L-proline transport via ABC system, encoded by JX_bin_12_GM000211 or JX_bin_12_GM000318 or JX_bin_12_GM000519 or (JX_bin_12_GM000211 and JX_bin_12_GM000212).
- ATP [cytosol] + H2O [cytosol] + Putrescine [extracellular space] => ADP [cytosol] + H+ [cytosol] + Phosphate [cytosol] + Putrescine [cytosol]. Putrescine transport via ABC system (EC 3.6.3.31), encoded by JX_bin_12_GM000564 or JX_bin_12_GM000575.
- Agmatine [periplasm] + Putrescine [cytosol] <=> Agmatine [cytosol] + Putrescine [periplasm]. Agmatine/putrescine antiporter (periplasm), no gene assigned.
- ATP [cytosol] + H2O [cytosol] + Serine-glutamine-glycine tripeptide [extracellular space] => ADP [cytosol] + H+ [cytosol] + Phosphate [cytosol] + Serine-glutamine-glycine tripeptide [cytosol]. Tripeptide transport, no gene assigned.
- ATP [cytosol] + H2O [cytosol] + Iron bound extracellular staphyloferrin A [extracellular space] => ADP [cytosol] + Fe2+ [cytosol] + H+ [cytosol] + Phosphate [cytosol] + Staphyloferrin A [cytosol]. Siderophore Mediated Iron Acquisition: Staphyloferrin B transport via ABC, encoded by JX_bin_12_GM001390.
- ATP [cytosol] + H2O [cytosol] + Staphyloferrin A [cytosol] => ADP [cytosol] + H+ [cytosol] + Phosphate [cytosol] + Staphyloferrin A [extracellular space]. Siderophore Mediated Iron Acquisition: Staphyloferrin A export, encoded by JX_bin_12_GM001390.
- ATP [cytosol] + H2O [cytosol] + Spermidine [extracellular space] => ADP [cytosol] + H+ [cytosol] + Phosphate [cytosol] + Spermidine [cytosol]. Spermidine transport via ABC system (EC 3.6.3.31), encoded by JX_bin_12_GM000575.
- Sulfur [extracellular space] <=> Sulfur [cytosol]. Sulfur diffusion, spontaneous (no gene).
- ATP [cytosol] + H2O [cytosol] + L-Valine [extracellular space] => ADP [cytosol] + H+ [cytosol] + Phosphate [cytosol] + L-Valine [cytosol]. L-valine transport via ABC system, encoded by JX_bin_12_GM000318 or JX_bin_12_GM000519 or (JX_bin_12_GM000017 and JX_bin_12_GM000952 and JX_bin_12_GM000953 and JX_bin_12_GM000955).
- ATP [cytosol] + H2O [cytosol] + Zinc [extracellular space] => ADP [cytosol] + H+ [cytosol] + Phosphate [cytosol] + Zinc [cytosol]. Zinc transport via ABC system (EC 3.6.3.5), encoded by JX_bin_12_GM001564.
- Diphosphate [extracellular space] + H+ [extracellular space] => Diphosphate [cytosol] + H+ [cytosol]. ADD_xyl, no gene assigned.
- Phosphate [extracellular space] <=> Phosphate [cytosol]. PIexchange, no gene assigned.
- R Acetoin [extracellular space] + ATP [cytosol] + H2O [cytosol] => R Acetoin [cytosol] + ADP [cytosol] + H+ [cytosol] + Phosphate [cytosol]. Acetoin transport via ABC system, encoded by JX_bin_12_GM000977 or (JX_bin_12_GM000564 and JX_bin_12_GM001649).
- R Acetoin [cytosol] + ATP [cytosol] + H2O [cytosol] => R Acetoin [extracellular space] + ADP [cytosol] + H+ [cytosol] + Phosphate [cytosol]. Acetoin efflux  via ABC system, encoded by JX_bin_12_GM000564 and JX_bin_12_GM001649.
- Citrate [cytosol] + H+ [extracellular space] => Citrate [extracellular space] + H+ [cytosol]. Citrate transport out via proton antiport, no gene assigned.
- ATP [cytosol] + 2 Citrate [extracellular space] + Iron (Fe3+) [extracellular space] + H2O [cytosol] => ADP [cytosol] + 2 Citrate [cytosol] + Iron (Fe3+) [cytosol] + H+ [cytosol] + Phosphate [cytosol]. Iron  III  dicitrate transport via ABC system, encoded by (JX_bin_12_GM000239 and JX_bin_12_GM001086) or (JX_bin_12_GM001084 and JX_bin_12_GM001086) or (JX_bin_12_GM000239 and JX_bin_12_GM001085 and JX_bin_12_GM001086) or (JX_bin_12_GM000239 and JX_bin_12_GM001086 and JX_bin_12_GM001401) or (JX_bin_12_GM001084 and JX_bin_12_GM001085 and JX_bin_12_GM001086) or (JX_bin_12_GM001084 and JX_bin_12_GM001086 and JX_bin_12_GM001401) or (JX_bin_12_GM000239 and JX_bin_12_GM001085 and JX_bin_12_GM001086 and JX_bin_12_GM001401) or (JX_bin_12_GM001084 and JX_bin_12_GM001085 and JX_bin_12_GM001086 and JX_bin_12_GM001401).